One subsystem of Pseudomonas_putida_OUS82_RAST_fbamodel_SEED_model (opencobra/COBRA.papers), a genome-scale metabolic model of Pseudomonas putida OUS82: 7 reactions and 6 genes.
The model file names no subsystems; reactions are grouped by the subsystem or pathway that their identifiers have in BiGG, VMH, KEGG or MetaCyc, so a group may be only a fragment of its pathway.

1. Maltose alpha-D-glucosylmutase, EC 5.4.99.16
   Maltose <=> TRHL  (cytosol_0)
   Genes: Pseudomonas_putida_OUS82.RAST.CDS.5379 or Pseudomonas_putida_OUS82.RAST.CDS.1829

2. cellobiose glucohydrolase, EC 3.2.1.21
   H2O + CELB => 2 beta-D-Glucose  (cytosol_0)
   Genes: Pseudomonas_putida_OUS82.RAST.CDS.1052

3. beta-D-Glucose 1-phosphate 1,6-phosphomutase, EC 5.4.2.6
   beta-D-Glucose 1-phosphate <=> beta-D-Glucose 6-phosphate  (cytosol_0)
   Genes: Pseudomonas_putida_OUS82.RAST.CDS.1607

4. Amylomaltase (maltotriose), EC 2.4.1.25, 2.4.1.8, 3.2.1.20
   Maltose + Amylotriose <=> D-Glucose + Maltotetraose  (cytosol_0)
   Genes: Pseudomonas_putida_OUS82.RAST.CDS.1822

5. Amylomaltase (maltotetraose), EC 2.4.1.25, 2.4.1.8, 3.2.1.20
   Maltose + Maltotetraose <=> D-Glucose + Maltopentaose  (cytosol_0)
   Genes: Pseudomonas_putida_OUS82.RAST.CDS.1822

6. Amylomaltase (maltopentaose), EC 2.4.1.25, 2.4.1.8, 3.2.1.20
   Maltose + Maltopentaose <=> D-Glucose + Maltohexaose  (cytosol_0)
   Genes: Pseudomonas_putida_OUS82.RAST.CDS.1822

7. CTP alpha D glucose 1 phosphate cytidylyltransferase, EC 2.7.7.33
   CTP + Glucose-1-phosphate => PPi + CDP-glucose  (cytosol_0)
   Genes: Pseudomonas_putida_OUS82.RAST.CDS.4466

Subsystem: Starch and sucrose metabolism